213.62 (emmamglass/Bacterial_Pathogens_GENRE_Database): Folate biosynthesis
Organism: Helicobacter cinaedi
16 reactions and 21 genes.
The model file names no subsystems; reactions are grouped by the subsystem or pathway that their identifiers have in BiGG, VMH, KEGG or MetaCyc, so a group may be only a fragment of its pathway.
The model names genes by KEGG entries, such as cace:CACET_c32670. These are probably homologs, not this organism's own genes.

1. Molybdenum Cofactor Biosynthesis Protein 1 (rxn24829_c), EC 4.1.99.18
   GTP + H2O → 8-amino-2,12,12-trihydroxy-4,4a,5a,6,9,10,11,11a,12,12a-decahydro-[1,3,2]dioxaphosphinino[4',5':5,6]pyrano[3,2-g]pteridine 2-oxide + PPi + H+  (cytosol)
   Genes: cace:CACET_c32670 or mag:amb0070 or hcv:FTV88_2809 or bsto:C0V70_17775 or apr:Apre_1440 or ahs:AHALO_2565 or bok:DM82_5620 or hcp:HCN_0075 or dto:TOL2_C35190 or hcp:HCN_0751

2. Gtp 8,9-Hydrolase (rxn00302_c), EC 3.5.4.16
   H2O + GTP → Formamidopyrimidine nucleoside triphosphate + H+  (cytosol)
   Genes: hcp:HCN_0265 or wsu:WS2117 or hcp:HCN_0846

3. Formamidopyrimidine Nucleoside Triphosphate Amidohydrolase (rxn03419_c), EC 3.5.4.16
   H2O + Formamidopyrimidine nucleoside triphosphate ⇌ 2,5-Diaminopyrimidine nucleoside triphosphate + Formate + H+  (cytosol)
   Genes: hcp:HCN_0265 or wsu:WS2117 or hcp:HCN_0846

4. 2,5-Diaminopyrimidine Nucleoside Triphosphate Mutase (rxn03421_c), EC 3.5.4.16
   2,5-Diaminopyrimidine nucleoside triphosphate ⇌ 2,5-Diamino-6-(5'-triphosphoryl-3',4'-trihydroxy-2'-oxopentyl)- amino-4-oxopyrimidine  (cytosol)
   Genes: hcp:HCN_0265 or wsu:WS2117 or hcp:HCN_0846

5. 2-Amino-4-Hydroxy-6-(Erythro-1,2,3-Trihydroxypropyl) Dihydropteridine Triphosphate Hydrolase (rxn03174_c), EC 3.5.4.16
   2,5-Diamino-6-(5'-triphosphoryl-3',4'-trihydroxy-2'-oxopentyl)- amino-4-oxopyrimidine → 7,8-Dihydroneopterin 3'-triphosphate + H2O  (cytosol)
   Genes: hcp:HCN_0265 or wsu:WS2117 or hcp:HCN_0846

6. Dihydroneopterin triphosphate pyrophosphatase (rxn03173_c), EC 3.6.1.-, 3.6.1.67
   H2O + 7,8-Dihydroneopterin 3'-triphosphate → Dihydroneopterin phosphate + PPi + H+  (cytosol)
   Genes: xho:A9255_04410

7. 2-Amino-4-Hydroxy-6-(Erythro-1,2,3-Trihydroxypropyl) Dihydropteridine Triphosphate Phosphohydrolase (Alkaline Optimum) (rxn03167_c), EC 3.1.3.1
   3 H2O + 7,8-Dihydroneopterin 3'-triphosphate → 3 Phosphate + 2 H+ + Dihydroneopterin  (cytosol)
   Genes: llm:llmg_1854

8. Dihydroneopterin Aldolase (rxn30368_c), EC 4.1.2.25
   Dihydroneopterin ⇌ Glycolaldehyde + 6-hydroxymethyl dihydropterin  (cytosol)
   Genes: hcp:HCN_0199

9. 2-Amino-4-hydroxy-6-hydroxymethyl-7,8-dihydropteridine:4- (rxn30369_c), EC 2.5.1.15
   6-hydroxymethyl dihydropterin + ABEE ⇌ H2O + Dihydropteroate  (cytosol)
   Genes: hcp:HCN_0275

10. 7,8-dihydrofolate synthetase (rxn19488_c), EC 6.3.2.12, 6.3.2.17
   ATP + L-Glutamate + Dihydropteroate → Dihydrofolate + ADP + Phosphate + H+  (cytosol)
   Genes: hcp:HCN_1306

11. 2-amino-4-hydroxy-6-hydroxymethyldihydropteridine diphosphokinase (rxn30396_c), EC 2.7.6.3
   ATP + 6-hydroxymethyl dihydropterin ⇌ AMP + 2 H+ + 2-Amino-4-hydroxy-6-hydroxymethyl-7-8-dihydropteridinediphosphate  (cytosol)
   Genes: hcp:HCN_2068

12. (2-amino-4-hydroxy-7,8-dihydropteridin-6-yl)methyl-diphosphate:4-aminobenzoate 2-amino-4-hydroxydihydropteridine-6-methenyltransferase (rxn30380_c), EC 2.5.1.15
   ABEE + 2-Amino-4-hydroxy-6-hydroxymethyl-7-8-dihydropteridinediphosphate → Dihydropteroate + PPi  (cytosol)
   Genes: hcp:HCN_0275

13. Aminodeoxychorismate Synthase (rxn20499_c), EC 2.6.1.85
   L-Glutamine + Chorismate ⇌ ADC + L-Glutamate  (cytosol)
   Genes: hcp:HCN_0583 or hcp:HCN_0584

14. Folylpolyglutamate synthase (rxn30129_c), EC 6.3.2.17
   ATP + L-Glutamate + Tetrahydrofolate ⇌ THF-L-glutamate + ADP + Phosphate + H+  (cytosol)
   Genes: hcp:HCN_1306

15. Tetrahydrofolyl-[Glu](n):L-glutamate gamma-ligase (ADP-forming) (rxn15454_c), EC 6.3.2.17
   ATP + L-Glutamate ⇌ ADP + Phosphate + THF-L-glutamate  (cytosol)
   Genes: hcp:HCN_1306

16. Aminodeoxychorismate Lyase (rxn19071_c), EC 4.1.3.38
   ADC → Pyruvate + H+ + ABEE  (cytosol)
   Genes: hcp:HCN_0583

Genes: cace:CACET_c32670, mag:amb0070, hcv:FTV88_2809, bsto:C0V70_17775, apr:Apre_1440, ahs:AHALO_2565, bok:DM82_5620, hcp:HCN_0075, dto:TOL2_C35190, hcp:HCN_0751, hcp:HCN_0275, hcp:HCN_0265, wsu:WS2117, hcp:HCN_0846, hcp:HCN_1306, hcp:HCN_0583, hcp:HCN_0584, xho:A9255_04410, hcp:HCN_0199, hcp:HCN_2068, llm:llmg_1854